One subsystem of Result_E_coli_K12_iJO1366 (ankueken/SCC), a genome-scale metabolic model of Escherichia coli str. K-12 substr. MG1655: 193 reactions and 164 genes (part 2 of 2).

- L-Glutamate 1-semialdehyde <-> 5-Amino-4-oxopentanoate in the cytosol. glutamate-1-semialdehyde aminotransferase (EC 5.4.3.8), encoded by hemL [b0154].
- 2 5-Amino-4-oxopentanoate -> H+ + 2 H2O + Porphobilinogen in the cytosol. porphobilinogen synthase (EC 4.2.1.24), encoded by hemB [b0369].
- H2O + 4 Porphobilinogen -> Hydroxymethylbilane + 4 Ammonium in the cytosol. hydroxymethylbilane synthase (EC 4.3.1.8), encoded by hemC [b3805].
- Hydroxymethylbilane -> H2O + Uroporphyrinogen III in the cytosol. uroporphyrinogen-III synthase (EC 4.2.1.75), encoded by hemD [b3804].
- 2 S-Adenosyl-L-methionine + Uroporphyrinogen III -> 2 S-Adenosyl-L-homocysteine + dihydrosirohydrochlorin + H+ in the cytosol. uroporphyrinogen methyltransferase (EC 2.1.1.107), encoded by hemX [b3803] or cysG [b3368].
- dihydrosirohydrochlorin + Nicotinamide adenine dinucleotide -> H+ + Nicotinamide adenine dinucleotide - reduced + sirohydrochlorin in the cytosol. sirohydrochlorin dehydrogenase (NAD) (EC 1.3.1.76), encoded by cysG [b3368].
- 4 H+ + Uroporphyrinogen III -> 4 CO2 + Coproporphyrinogen III in the cytosol. uroporphyrinogen decarboxylase (uroporphyrinogen III) (EC 4.1.1.37), encoded by hemE [b3997].
- Coproporphyrinogen III + 2 H+ + O2 -> 2 CO2 + 2 H2O + Protoporphyrinogen IX in the cytosol. coproporphyrinogen oxidase (O2 required) (EC 1.3.3.3), encoded by hemF [b2436].
- 1.5 O2 + Protoporphyrinogen IX -> 3 H2O + Protoporphyrin in the cytosol. protoporphyrinogen oxidase (aerobic) (EC 1.3.3.4), encoded by hemG [b3850].
- 3 Fumarate + Protoporphyrinogen IX -> Protoporphyrin + 3 Succinate in the cytosol. protoporphyrinogen oxidase (anaerobic) (EC 1.3.3.4), encoded by hemG [b3850].
- 2 S-Adenosyl-L-methionine + Coproporphyrinogen III -> 2 CO2 + 2 5'-Deoxyadenosine + 2 L-Methionine + Protoporphyrinogen IX in the cytosol. Oxygen Independent coproporphyrinogen-III oxidase (EC 1.3.98.3, 1.3.99.22), encoded by hemN [b3867].
- L-Glutamate + 2-Oxo-3-hydroxy-4-phosphobutanoate <-> 2-Oxoglutarate + O-Phospho-4-hydroxy-L-threonine in the cytosol. O-Phospho-4-hydroxy-L-threonine:2-oxoglutarate aminotransferase (EC 2.6.1.52), encoded by serC [b0907].
- 2-Oxoglutarate + H+ + Isochorismate -> 2-succinyl-5-enolpyruvyl-6-hydroxy-3-cyclohexene-1-carboxylate + CO2 in the cytosol. 2-succinyl-5-enolpyruvyl-6-hydroxy-3-cyclohexene-1-carboxylate synthase (EC 2.2.1.9), encoded by menD [b2264].
- 2-succinyl-5-enolpyruvyl-6-hydroxy-3-cyclohexene-1-carboxylate -> 2-Succinyl-6-hydroxy-2,4-cyclohexadiene-1-carboxylate + Pyruvate in the cytosol. 2-succinyl-6-hydroxy-2,4-cyclohexadiene 1-carboxylate synthase (EC 4.2.99.20), encoded by menH [b2263].
- 2-Succinyl-6-hydroxy-2,4-cyclohexadiene-1-carboxylate -> H2O + o-Succinylbenzoate in the cytosol. O-succinylbenzoate-CoA synthase (EC 4.2.1.113), encoded by menC [b2261].
- ATP + Coenzyme A + o-Succinylbenzoate -> AMP + Diphosphate + O-Succinylbenzoyl-CoA in the cytosol. o-succinylbenzoate-CoA ligase (EC 6.2.1.26), encoded by menE [b2260].
- H+ + O-Succinylbenzoyl-CoA -> 1,4-dihydroxy-2-napthoyl-CoA + H2O in the cytosol. 1,4-dihydroxy-2-napthoyl-CoA synthase, encoded by menB [b2262].
- 1,4-dihydroxy-2-napthoyl-CoA + H2O -> Coenzyme A + 1,4-Dihydroxy-2-naphthoate + H+ in the cytosol. 1,4-dihydroxy-2-napthoyl-CoA thioesterase, encoded by ybgC [b0736].
- 5-amino-1-(5-phospho-D-ribosyl)imidazole + H2O + Nicotinamide adenine dinucleotide -> 4-Amino-2-methyl-5-phosphomethylpyrimidine + 2 Formate + 3 H+ + Nicotinamide adenine dinucleotide - reduced in the cytosol. 4-amino-2-methyl-5-phosphomethylpyrimidine synthetase, encoded by thiC [b3994].
- 4-Amino-2-methyl-5-phosphomethylpyrimidine + ATP -> 2-Methyl-4-amino-5-hydroxymethylpyrimidine diphosphate + ADP in the cytosol. phosphomethylpyrimidine kinase (EC 2.7.4.7), encoded by thiD [b2103].
- 2-Methyl-4-amino-5-hydroxymethylpyrimidine diphosphate + H2O -> 4-Amino-2-methyl-5-phosphomethylpyrimidine + H+ + Phosphate in the cytosol. 2-Methyl-4-amino-5-hydroxymethylpyrimidine diphosphatase, encoded by cof [b0446] or nudJ [b1134].
- L-Aspartate + H+ -> beta-Alanine + CO2 in the cytosol. aspartate 1-decarboxylase (EC 4.1.1.11), encoded by panD [b0131].
- beta-Alanine + ATP + (R)-Pantoate -> AMP + H+ + (R)-Pantothenate + Diphosphate in the cytosol. pantothenate synthase (EC 6.3.2.1), encoded by panC [b0133].
- ATP + (R)-Pantothenate -> D-4'-Phosphopantothenate + ADP + H+ in the cytosol. pantothenate kinase (EC 2.7.1.33), encoded by coaA [b3974].
- D-4'-Phosphopantothenate + CTP + L-Cysteine -> N-((R)-4-Phosphopantothenoyl)-L-cysteine + CMP + H+ + Diphosphate in the cytosol. phosphopantothenate-cysteine ligase (EC 6.3.2.5), encoded by dfp [b3639].
- N-((R)-4-Phosphopantothenoyl)-L-cysteine + H+ -> CO2 + Pantetheine 4'-phosphate in the cytosol. phosphopantothenoylcysteine decarboxylase (EC 4.1.1.36), encoded by dfp [b3639].
- ATP + H+ + Pantetheine 4'-phosphate -> Dephospho-CoA + Diphosphate in the cytosol. pantetheine-phosphate adenylyltransferase (EC 2.7.7.3), encoded by coaD [b3634].
- ATP + Dephospho-CoA -> ADP + Coenzyme A + H+ in the cytosol. dephospho-CoA kinase (EC 2.7.1.24), encoded by coaE [b0103].
- L-Aspartate + Ubiquinone-8 -> H+ + Iminoaspartate + Ubiquinol-8 in the cytosol. L-aspartate oxidase, encoded by nadB [b2574].
- Dihydroxyacetone phosphate + Iminoaspartate -> 2 H2O + Phosphate + Quinolinate in the cytosol. quinolinate synthase (EC 2.5.1.72), encoded by nadA [b0750].
- 2 H+ + 5-Phospho-alpha-D-ribose 1-diphosphate + Quinolinate -> CO2 + Nicotinate D-ribonucleotide + Diphosphate in the cytosol. nicotinate-nucleotide diphosphorylase (carboxylating) (EC 2.4.2.19), encoded by nadC [b0109].
- L-Aspartate + Menaquinone 8 -> H+ + Iminoaspartate + Menaquinol 8 in the cytosol. L-aspartate oxidase, encoded by nadB [b2574].
- L-Aspartate + Fumarate -> H+ + Iminoaspartate + Succinate in the cytosol. L-aspartate oxidase (EC 1.5.99), encoded by nadB [b2574].
- L-Aspartate + O2 -> H+ + Hydrogen peroxide + Iminoaspartate in the cytosol. L-aspartate oxidase (EC 1.4.3.16), encoded by nadB [b2574].
- ATP + Cob(I)alamin + H+ <-> Adenosylcobalamin + Inorganic triphosphate in the cytosol. cob(I)alamin adenosyltransferase (EC 2.5.1.17), encoded by btuR [b1270].
- chorismate -> 4-Hydroxybenzoate + Pyruvate in the cytosol. Chorismate pyruvate lyase (EC 4.1.3.40), encoded by ubiC [b4039].
- GTP + H2O -> cyclic pyranopterin monophosphate + Diphosphate in the cytosol. cyclic pyranopterin monophosphate synthase (EC 4.1.99.18), encoded by moaA [b0781] and moaC [b0783].
- D-Ribulose 5-phosphate -> 3,4-dihydroxy-2-butanone 4-phosphate + Formate + H+ in the cytosol. 3,4-Dihydroxy-2-butanone-4-phosphate synthase (EC 4.1.99.12), encoded by ribB [b3041].
- 4-(1-D-Ribitylamino)-5-aminouracil + 3,4-dihydroxy-2-butanone 4-phosphate -> 6,7-Dimethyl-8-(1-D-ribityl)lumazine + 2 H2O + Phosphate in the cytosol. riboflavin synthase (EC 2.5.1.9), encoded by ribC [b1662].
- 2 6,7-Dimethyl-8-(1-D-ribityl)lumazine -> 4-(1-D-Ribitylamino)-5-aminouracil + Riboflavin in the cytosol. riboflavin synthase (EC 2.5.1.9), encoded by ribE [b0415].
- H+ + Nicotinamide adenine dinucleotide phosphate - reduced + Riboflavin -> Nicotinamide adenine dinucleotide phosphate + Reduced riboflavin in the cytosol. flavin reductase (EC 1.5.1.30), encoded by fre [b3844] or (cysI [b2763] and cysJ [b2764]).
- H+ + Nicotinamide adenine dinucleotide - reduced + Riboflavin -> Nicotinamide adenine dinucleotide + Reduced riboflavin in the cytosol. flavin reductase (NAD) (EC 1.5.1.30), encoded by fre [b3844].
- ATP + Riboflavin -> ADP + FMN + H+ in the cytosol. riboflavin kinase (EC 2.7.1.26), encoded by ribF [b0025].
- ATP + FMN + H+ -> Flavin adenine dinucleotide oxidized + Diphosphate in the cytosol. FMN adenylyltransferase (EC 2.7.7.2), encoded by ribF [b0025].
- FMN + H+ + Nicotinamide adenine dinucleotide - reduced -> Reduced FMN + Nicotinamide adenine dinucleotide in the cytosol. FMN reductase (EC 1.5.1.-, 1.5.1.36, 1.5.1.39), encoded by ssuE [b0937] or fre [b3844].
- FMN + H+ + Nicotinamide adenine dinucleotide phosphate - reduced -> Reduced FMN + Nicotinamide adenine dinucleotide phosphate in the cytosol. FMN reductase (EC 1.5.1.-, 1.5.1.38, 1.5.1.39), encoded by fre [b3844] or ssuE [b0937] or (cysI [b2763] and cysJ [b2764]).
- 2,3-dihydroxybenzoylserine + H2O -> 2,3-Dihydroxybenzoate + L-Serine in the cytosol. 2,3-dihydroxybenzoylserine hydrolase, no gene assigned.
- 2,3-Dihydro-2,3-dihydroxybenzoate + Nicotinamide adenine dinucleotide <-> 2,3-Dihydroxybenzoate + H+ + Nicotinamide adenine dinucleotide - reduced in the cytosol. 2,3-dihydro-2,3-dihydroxybenzoate dehydrogenase (EC 1.3.1.28), encoded by entA [b0596].
- 2,3-Dihydroxybenzoate + ATP + H+ -> (2,3-Dihydroxybenzoyl)adenylate + Diphosphate in the cytosol. 2,3-dihydroxybenzoate adenylate synthase (EC 2.7.7.58), encoded by entE [b0594].
- 3 (2,3-Dihydroxybenzoyl)adenylate + 3 L-seryl-AMP -> 6 AMP + Enterochelin + 9 H+ in the cytosol. enterochelin synthase, encoded by entD [b0583].
- ATP + H+ + L-Serine <-> Diphosphate + L-seryl-AMP in the cytosol. (L-seryl)adenylate synthase, encoded by entF [b0586].
- D-Erythrose 4-phosphate + H2O + Nicotinamide adenine dinucleotide <-> 4-Phospho-D-erythronate + 2 H+ + Nicotinamide adenine dinucleotide - reduced in the cytosol. Erythrose 4-phosphate dehydrogenase (EC 1.2.1.72), encoded by epd [b2927] or gapA [b1779].
- 4-Phospho-D-erythronate + Nicotinamide adenine dinucleotide <-> H+ + Nicotinamide adenine dinucleotide - reduced + 2-Oxo-3-hydroxy-4-phosphobutanoate in the cytosol. Erythronate 4-phosphate (4per) dehydrogenase (EC 1.1.1.290), encoded by pdxB [b2320].
- Flavin adenine dinucleotide oxidized + H+ + Nicotinamide adenine dinucleotide - reduced -> Flavin adenine dinucleotide reduced + Nicotinamide adenine dinucleotide in the cytosol. FAD reductase (EC 1.5.1.36, 1.5.1.37, 1.5.1.45), encoded by fre [b3844].
- Flavin adenine dinucleotide oxidized + H+ + Nicotinamide adenine dinucleotide phosphate - reduced -> Flavin adenine dinucleotide reduced + Nicotinamide adenine dinucleotide phosphate in the cytosol. FAD reductase (EC 1.5.1.30, 1.5.1.45), encoded by cysI [b2763] and cysJ [b2764].
- ATP + GDP -> AMP + H+ + Guanosine 3',5'-bis(diphosphate) in the cytosol. GDP diphosphokinase (EC 2.7.6.5), encoded by relA [b2784] or spoT [b3650].
- H2O + Guanosine 3',5'-bis(diphosphate) -> GDP + Diphosphate in the cytosol. guanosine-3',5'-bis(diphosphate) 3'-diphosphatase (EC 3.1.7.2), encoded by spoT [b3650].
- Reduced glutathione + H2O -> Cys-Gly + L-Glutamate in the periplasm. glutathione hydralase (periplasmic) (EC 3.4.19, 3.4.19.13), encoded by ggt [b3447].
- GTP + H2O -> 2-Amino-4-hydroxy-6-(erythro-1,2,3-trihydroxypropyl)dihydropteridine triphosphate + Formate + H+ in the cytosol. GTP cyclohydrolase I (EC 3.5.4.16), encoded by folE [b2153].
- 2-Amino-4-hydroxy-6-(erythro-1,2,3-trihydroxypropyl)dihydropteridine triphosphate + H2O -> Dihydroneopterin monophosphate + H+ + Diphosphate in the cytosol. Dihydroneopterin triphosphate pyrophosphatase (EC 3.6.1.67), encoded by mutT [b0099] or nudB [b1865].
- Dihydroneopterin monophosphate + H2O -> Dihydroneopterin + Phosphate in the cytosol. Dihydroneopterin monophosphate dephosphorylase (EC 3.6.1, 3.6.1.-), no gene assigned.
- Dihydroneopterin <-> 6-hydroxymethyl dihydropterin + Glycolaldehyde in the cytosol. dihydroneopterin aldolase reversible (EC 4.1.2.25), encoded by folB [b3058].
- 6-hydroxymethyl dihydropterin + ATP -> 6-hydroxymethyl-dihydropterin pyrophosphate + AMP + H+ in the cytosol. 6-hydroxymethyl-dihydropterin pyrophosphokinase (EC 2.7.6.3), encoded by folK [b0142].
- GTP + 3 H2O -> 2,5-Diamino-6-(ribosylamino)-4-(3H)-pyrimidinone 5'-phosphate + Formate + 2 H+ + Diphosphate in the cytosol. GTP cyclohydrolase II (25drapp) (EC 3.5.4.25), encoded by ribA [b1277].
- 2,5-Diamino-6-(ribosylamino)-4-(3H)-pyrimidinone 5'-phosphate + H+ + H2O -> 5-Amino-6-(5'-phosphoribosylamino)uracil + Ammonium in the cytosol. diaminohydroxyphosphoribosylaminopryrimidine deaminase (25drapp) (EC 3.5.4.26), encoded by ribD [b0414].
- 5-Amino-6-(5'-phosphoribosylamino)uracil + H+ + Nicotinamide adenine dinucleotide phosphate - reduced -> 5-Amino-6-(5'-phosphoribitylamino)uracil + Nicotinamide adenine dinucleotide phosphate in the cytosol. 5-amino-6-(5-phosphoribosylamino)uracil reductase (EC 1.1.1.193), encoded by ribD [b0414].
- 5-Amino-6-(5'-phosphoribitylamino)uracil + H2O -> 4-(1-D-Ribitylamino)-5-aminouracil + Phosphate in the cytosol. pyrimidine phosphatase (EC 3.1.3.-, 3.1.3.104), no gene assigned.
- ATP + GTP -> AMP + Guanosine 3'-diphosphate 5'-triphosphate + H+ in the cytosol. GTP diphosphokinase (EC 2.7.6.5), encoded by relA [b2784].
- Guanosine 3'-diphosphate 5'-triphosphate + H2O -> GTP + Diphosphate in the cytosol. guanosine 3'-diphosphate 5'-triphosphate 3'-diphosphatase (EC 3.1.7.2), encoded by spoT [b3650].
- Guanosine 3'-diphosphate 5'-triphosphate + H2O -> H+ + Phosphate + Guanosine 3',5'-bis(diphosphate) in the cytosol. guanosine-5'-triphosphate,3'-diphosphate diphosphatase (EC 3.6.1.40), encoded by gpp [b3779].
- chorismate <-> Isochorismate in the cytosol. isochorismate synthase (EC 5.4.99.6), encoded by menF [b2265].
- H2O + Isochorismate -> 2,3-Dihydro-2,3-dihydroxybenzoate + Pyruvate in the cytosol. isochorismatase (EC 3.3.2.1), encoded by entB [b0595].
- chorismate -> Isochorismate in the cytosol. Isochorismate Synthase, encoded by entC [b0593].
- ATP + Lipoate -> lipoyl-AMP + Diphosphate in the cytosol. Lipoate-ATP adenylate transferase (EC 2.7.7.63, 6.3.1.20), encoded by lplA [b4386].
- lipoyl-AMP -> AMP + lipoate (protein bound) in the cytosol. Lipoyl-adenylate protein ligase, encoded by lplA [b4386].
- H+ + Octanoyl-ACP (n-C8:0ACP) -> acyl carrier protein + octanoate (protein bound) in the cytosol. Lipoyl(octanoyl) transferase, encoded by lipB [b0630].
- S-Adenosyl-L-methionine + Malonyl-CoA -> S-Adenosyl-L-homocysteine + malonyl-CoA methyl ester in the cytosol. Malonyl-CoA methyltransferase, encoded by bioC [b0777].
- H+ + Malonyl-[acyl-carrier protein] + malonyl-CoA methyl ester -> CO2 + Coenzyme A + 3-Oxo-glutaryl-[acyl-carrier protein] methyl ester in the cytosol. 3-Oxo-glutaryl-[ACP] methyl ester synthase, encoded by fabH [b1091].
- H+ + Nicotinamide adenine dinucleotide phosphate - reduced + 3-Oxo-glutaryl-[acyl-carrier protein] methyl ester -> 3-Hydroxyglutaryl-[acyl-carrier protein] methyl ester + Nicotinamide adenine dinucleotide phosphate in the cytosol. 3-Oxo-glutaryl-[ACP] methyl ester reductase (EC 1.1.1.100), encoded by fabG [b1093].
- 3-Hydroxyglutaryl-[acyl-carrier protein] methyl ester -> Enoylglutaryl-[acyl-carrier protein] methyl ester + H2O in the cytosol. 3-Oxo-glutaryl-[ACP] methyl ester dehydratase (EC 4.2.1.59), encoded by fabZ [b0180].
- Enoylglutaryl-[acyl-carrier protein] methyl ester + H+ + Nicotinamide adenine dinucleotide phosphate - reduced -> Glutaryl-[acyl-carrier protein] methyl ester + Nicotinamide adenine dinucleotide phosphate in the cytosol. Enoylglutaryl-[ACP] methyl ester reductase (EC 1.3.1.10), encoded by fabI [b1288].
- Glutaryl-[acyl-carrier protein] methyl ester + H+ + Malonyl-[acyl-carrier protein] -> acyl carrier protein + CO2 + 3-Oxo-pimeloyl-[acyl-carrier protein] methyl ester in the cytosol. 3-Oxo-pimeloyl-[ACP] methyl ester synthase (EC 2.3.1.41), encoded by fabB [b2323].
- H+ + Nicotinamide adenine dinucleotide phosphate - reduced + 3-Oxo-pimeloyl-[acyl-carrier protein] methyl ester -> 3-Hydroxypimeloyl-[acyl-carrier protein] methyl ester + Nicotinamide adenine dinucleotide phosphate in the cytosol. 3-Oxo-pimeloyl-[ACP] methyl ester reductase (EC 1.1.1.100), encoded by fabG [b1093].
- 3-Hydroxypimeloyl-[acyl-carrier protein] methyl ester -> Enoylpimeloyl-[acyl-carrier protein] methyl ester + H2O in the cytosol. 3-Oxo-pimeloyl-[ACP] methyl ester dehydratase (EC 4.2.1.59), encoded by fabZ [b0180].
- Enoylpimeloyl-[acyl-carrier protein] methyl ester + H+ + Nicotinamide adenine dinucleotide phosphate - reduced -> Nicotinamide adenine dinucleotide phosphate + Pimeloyl-[acyl-carrier protein] methyl ester in the cytosol. Enoylpimeloyl-[ACP] methyl ester reductase (EC 1.3.1.10), encoded by fabI [b1288].
- H2O + Pimeloyl-[acyl-carrier protein] methyl ester -> Methanol + Pimeloyl-[acyl-carrier protein] in the cytosol. Pimeloyl-[ACP] methyl ester esterase (EC 3.1.1.85), encoded by bioH [b3412].
- 3-Methyl-2-oxobutanoate + H2O + 5,10-Methylenetetrahydrofolate -> 2-Dehydropantoate + 5,6,7,8-Tetrahydrofolate in the cytosol. 3-methyl-2-oxobutanoate hydroxymethyltransferase (EC 2.1.2.11), encoded by panB [b0134].
- 2-Dehydropantoate + H+ + Nicotinamide adenine dinucleotide phosphate - reduced -> Nicotinamide adenine dinucleotide phosphate + (R)-Pantoate in the cytosol. 2-dehydropantoate 2-reductase (EC 1.1.1.169), encoded by panE [b0425] or ilvC [b3774].
- H2O + Nicotinamide adenine dinucleotide -> AMP + 2 H+ + NMN in the cytosol. NAD diphosphatase (EC 3.6.1.22), encoded by nudC [b3996] or ligA [b2411].
- ATP + H+ + NMN -> Nicotinamide adenine dinucleotide + Diphosphate in the cytosol. nicotinamide-nucleotide adenylyltransferase (EC 2.7.7.1), encoded by nadR [b4390] or nadD [b0639].
- H2O + NMN -> Ammonium + Nicotinate D-ribonucleotide in the cytosol. nicotinamide-nucleotide amidase (EC 3.5.1.42), no gene assigned.
- H2O + NMN -> H+ + Nicotinamide + alpha-D-Ribose 5-phosphate in the cytosol. NMN nucleosidase (EC 3.2.2.14), no gene assigned.
- H2O + Nicotinamide -> Nicotinate + Ammonium in the cytosol. nicotinamidase (EC 3.5.1.19), encoded by pncA [b1768].
- ATP + H2O + Nicotinate + 5-Phospho-alpha-D-ribose 1-diphosphate -> ADP + Nicotinate D-ribonucleotide + Phosphate + Diphosphate in the cytosol. nicotinic acid mononucleotide pyrophosphorylase (EC 2.4.2.11), encoded by pncB [b0931].
- ATP + Nicotinamide adenine dinucleotide -> ADP + H+ + Nicotinamide adenine dinucleotide phosphate in the cytosol. NAD kinase (EC 2.7.1.23), encoded by nadK [b2615].
- H2O + Nicotinamide adenine dinucleotide -> ADPribose + H+ + Nicotinamide in the cytosol. NAD nucleosidase (EC 3.2.2.5), no gene assigned.
- H2O + Nicotinamide adenine dinucleotide phosphate -> Nicotinamide adenine dinucleotide + Phosphate in the cytosol. NADP phosphatase (EC 3.1.3.-, 3.1.3.1, 3.1.3.2), no gene assigned.
- ATP + Deamino-NAD+ + Ammonium -> AMP + H+ + Nicotinamide adenine dinucleotide + Diphosphate in the cytosol. NAD synthase (nh3) (EC 6.3.1.5), encoded by nadE [b1740].
- ATP + H+ + octanoate (n-C8:0) -> AMP + octanoate (protein bound) + Diphosphate in the cytosol. Octanoate non-lipoylated apo domain ligase, encoded by lplA [b4386].
- ATP + Thiamin -> ADP + H+ + Thiamin monophosphate in the cytosol. thiamine kinase (EC 2.7.1.89), encoded by thiK [b1106].
- S-Adenosyl-L-methionine + Nicotinamide adenine dinucleotide phosphate - reduced + L-Tyrosine -> p-Cresol + 5'-Deoxyadenosine + dehydroglycine + H+ + L-Methionine + Nicotinamide adenine dinucleotide phosphate in the cytosol. tyrosine lyase (EC 4.1.99.19), encoded by thiG [b3991].

Subsystem: Cofactor and Prosthetic Group Biosynthesis